# Biosynthesis of cofactors - Pseudoalteromonas arctica (part 1 of 2)
KEGG pathway part01240
Organism: Pseudoalteromonas arctica (Prokaryotes > Bacteria > other Gammaproteobacteria > Pseudoalteromonas)
Projected from a reference pathway through KEGG orthologs, so not all of it need apply to this organism.
Class: Pathway map

Heme biosynthesis, plants and bacteria, glutamate => heme (module M00121, complete in this genome):
(1) L-Glutamate => L-Glutamyl-tRNA(Glu). tRNA(Glu) + L-Glutamate + ATP <=> L-Glutamyl-tRNA(Glu) + Diphosphate + AMP (R05578, EC 6.1.1.17). Catalysed by glutamyl-tRNA synthetase: gltX (PARC_a0902).
(2) L-Glutamyl-tRNA(Glu) => (S)-4-Amino-5-oxopentanoate. L-Glutamyl-tRNA(Glu) + NADPH + H+ <=> (S)-4-Amino-5-oxopentanoate + tRNA(Glu) + NADP+ (R04109, EC 1.2.1.70). Catalysed by glutamyl-tRNA reductase: hemA (PARC_a2671).
(3) (S)-4-Amino-5-oxopentanoate => 5-Aminolevulinate. 5-Aminolevulinate <=> (S)-4-Amino-5-oxopentanoate (R02272, EC 5.4.3.8). Catalysed by glutamate-1-semialdehyde 2,1-aminomutase: hemL (PARC_a3004).
(4) 5-Aminolevulinate => Porphobilinogen. 2 5-Aminolevulinate <=> Porphobilinogen + 2 H2O (R00036, EC 4.2.1.24). Catalysed by porphobilinogen synthase: hemB (PARC_a0099).
(5) Porphobilinogen => Hydroxymethylbilane. 4 Porphobilinogen + H2O <=> Hydroxymethylbilane + 4 Ammonia (R00084, EC 2.5.1.61). Catalysed by hydroxymethylbilane synthase: hemC (PARC_a3830).
(6) Hydroxymethylbilane => Uroporphyrinogen III. Hydroxymethylbilane <=> Uroporphyrinogen III + H2O (R03165, EC 4.2.1.75). Catalysed by uroporphyrinogen III methyltransferase / synthase: hemDX (PARC_a3829).
(7) Uroporphyrinogen III => Coproporphyrinogen III. Uroporphyrinogen III <=> Coproporphyrinogen III + 4 CO2 (R03197, EC 4.1.1.37). Catalysed by uroporphyrinogen decarboxylase: hemE (PARC_a0148).
(8) Coproporphyrinogen III => Protoporphyrinogen IX. Coproporphyrinogen III + Oxygen <=> Protoporphyrinogen IX + 2 CO2 + 2 H2O (R03220, EC 1.3.3.3). Catalysed by coproporphyrinogen III oxidase: hemF (PARC_a0033). Alternatively: Coproporphyrinogen III + 2 S-Adenosyl-L-methionine <=> Protoporphyrinogen IX + 2 CO2 + 2 L-Methionine + 2 5'-Deoxyadenosine (R06895, EC 1.3.98.3). Catalysed by oxygen-independent coproporphyrinogen III oxidase: hemN (PARC_a0386).
(9) Protoporphyrinogen IX => Protoporphyrin. Protoporphyrinogen IX + 3 Acceptor <=> Protoporphyrin + 3 Reduced acceptor (R12605, EC 1.3.99.-). Catalysed by protoporphyrinogen IX oxidase: PARC_a3002.
(10) Protoporphyrin => Heme. Protoporphyrin + Fe2+ <=> Heme + 2 H+ (R00310, EC 4.98.1.1). Catalysed by protoporphyrin/coproporphyrin ferrochelatase: hemH (PARC_b0112).

Riboflavin biosynthesis, plants and bacteria, GTP => riboflavin/FMN/FAD (module M00125, complete in this genome):
(1) GTP => 2,5-Diamino-6-(5-phospho-D-ribosylamino)pyrimidin-4(3H)-one. GTP + 4 H2O <=> Formate + 2,5-Diamino-6-(5-phospho-D-ribosylamino)pyrimidin-4(3H)-one + 2 Orthophosphate (R00425, EC 3.5.4.25). Catalysed by GTP cyclohydrolase II: ribA (PARC_a3314); 3,4-dihydroxy 2-butanone 4-phosphate synthase / GTP cyclohydrolase II: ribBA (PARC_a3152).
(2) 2,5-Diamino-6-(5-phospho-D-ribosylamino)pyrimidin-4(3H)-one => 5-Amino-6-(5'-phosphoribosylamino)uracil. 2,5-Diamino-6-(5-phospho-D-ribosylamino)pyrimidin-4(3H)-one + H2O <=> 5-Amino-6-(5'-phosphoribosylamino)uracil + Ammonia (R03459, EC 3.5.4.26). Catalysed by diaminohydroxyphosphoribosylaminopyrimidine deaminase / 5-amino-6-(5-phosphoribosylamino)uracil reductase: ribD (PARC_a3154).
(3) 5-Amino-6-(5'-phosphoribosylamino)uracil => 5-Amino-6-(5'-phospho-D-ribitylamino)uracil. 5-Amino-6-(5'-phospho-D-ribitylamino)uracil + NADP+ <=> 5-Amino-6-(5'-phosphoribosylamino)uracil + NADPH + H+ (R03458, EC 1.1.1.193). Catalysed by diaminohydroxyphosphoribosylaminopyrimidine deaminase / 5-amino-6-(5-phosphoribosylamino)uracil reductase: ribD.
(4) 5-Amino-6-(5'-phospho-D-ribitylamino)uracil => 5-Amino-6-(1-D-ribitylamino)uracil. 5-Amino-6-(5'-phospho-D-ribitylamino)uracil + H2O <=> 5-Amino-6-(1-D-ribitylamino)uracil + Orthophosphate (R07280, EC 3.1.3.104). Catalysed by FMN hydrolase / 5-amino-6-(5-phospho-D-ribitylamino)uracil phosphatase: PARC_a3839.
(5) New starting compound: D-Ribulose 5-phosphate => L-3,4-Dihydroxybutan-2-one 4-phosphate. D-Ribulose 5-phosphate <=> L-3,4-Dihydroxybutan-2-one 4-phosphate + Formate (R07281, EC 4.1.99.12). Catalysed by 3,4-dihydroxy 2-butanone 4-phosphate synthase: ribB (PARC_a1495); 3,4-dihydroxy 2-butanone 4-phosphate synthase / GTP cyclohydrolase II: ribBA.
(6) 5-Amino-6-(1-D-ribitylamino)uracil + L-3,4-Dihydroxybutan-2-one 4-phosphate => 6,7-Dimethyl-8-(D-ribityl)lumazine. 5-Amino-6-(1-D-ribitylamino)uracil + L-3,4-Dihydroxybutan-2-one 4-phosphate <=> 6,7-Dimethyl-8-(D-ribityl)lumazine + 2 H2O + Orthophosphate (R04457, EC 2.5.1.78). Catalysed by 6,7-dimethyl-8-ribityllumazine synthase: ribH (PARC_a3151).
(7) 6,7-Dimethyl-8-(D-ribityl)lumazine => Riboflavin. 2 6,7-Dimethyl-8-(D-ribityl)lumazine <=> Riboflavin + 5-Amino-6-(1-D-ribitylamino)uracil (R00066, EC 2.5.1.9). Catalysed by riboflavin synthase: ribE (PARC_a1757), ribE (PARC_a3153).
(8) Riboflavin => FMN. ATP + Riboflavin <=> ADP + FMN (R00549, EC 2.7.1.26). Catalysed by riboflavin kinase / FMN adenylyltransferase: ribF (PARC_a2864).
(9) FMN => FAD. ATP + FMN <=> Diphosphate + FAD (R00161, EC 2.7.7.2). Catalysed by riboflavin kinase / FMN adenylyltransferase: ribF.

Ubiquinone biosynthesis, prokaryotes, chorismate (+ polyprenyl-PP) => ubiquinol (module M00117, complete in this genome):
(1) Chorismate <=> 4-Hydroxybenzoate. 4-Hydroxybenzoate + Pyruvate <=> Chorismate (R01302, EC 4.1.3.40). Catalysed by chorismate lyase: ubiC (PARC_a3107).
(2) 4-Hydroxybenzoate + all-trans-Polyprenyl diphosphate => 4-Hydroxy-3-polyprenylbenzoate. all-trans-Polyprenyl diphosphate + 4-Hydroxybenzoate <=> 4-Hydroxy-3-polyprenylbenzoate + Diphosphate (R05000, EC 2.5.1.39). Catalysed by 4-hydroxybenzoate polyprenyltransferase: ubiA (PARC_a3106).
(3) 4-Hydroxy-3-polyprenylbenzoate => 2-Polyprenylphenol. 2-Polyprenylphenol + CO2 <=> 4-Hydroxy-3-polyprenylbenzoate (R04985, EC 4.1.1.98). Catalysed by 4-hydroxy-3-polyprenylbenzoate decarboxylase: ubiD (PARC_a3822); flavin prenyltransferase: ubiX (PARC_a3091).
(4) 2-Polyprenylphenol => 2-Polyprenyl-6-hydroxyphenol. 2-Polyprenylphenol + NADPH + H+ + Oxygen <=> 2-Polyprenyl-6-hydroxyphenol + NADP+ + H2O (R08768, EC 1.14.13.240). Catalysed by 2-polyprenylphenol 6-hydroxylase: PARC_a3270.
(5) 2-Polyprenyl-6-hydroxyphenol => 2-Polyprenyl-6-methoxyphenol. 2-Polyprenyl-6-hydroxyphenol + S-Adenosyl-L-methionine <=> 2-Polyprenyl-6-methoxyphenol + S-Adenosyl-L-homocysteine (R08769, EC 2.1.1.222). Catalysed by 2-polyprenyl-6-hydroxyphenyl methylase / 3-demethylubiquinone-9 3-methyltransferase: ubiG (PARC_a2139).
(6) 2-Polyprenyl-6-methoxyphenol => 2-Methoxy-6-all-trans-polyprenyl-1,4-benzoquinol. 2-Polyprenyl-6-methoxyphenol + Oxygen <=> 2-Methoxy-6-all-trans-polyprenyl-1,4-benzoquinol + H2O (R12658, EC 1.14.13.-). Catalysed by 2-octaprenyl-6-methoxyphenol hydroxylase: ubiH (PARC_a3271).
(7) 2-Methoxy-6-all-trans-polyprenyl-1,4-benzoquinol => 5-Methoxy-2-methyl-3-(all-trans-polyprenyl)benzene-1,4-diol. S-Adenosyl-L-methionine + 2-Methoxy-6-all-trans-polyprenyl-1,4-benzoquinol <=> S-Adenosyl-L-homocysteine + 5-Methoxy-2-methyl-3-(all-trans-polyprenyl)benzene-1,4-diol (R09737, EC 2.1.1.201). Catalysed by demethylmenaquinone methyltransferase / 2-methoxy-6-polyprenyl-1,4-benzoquinol methylase: ubiE (PARC_a0109).
(8) 5-Methoxy-2-methyl-3-(all-trans-polyprenyl)benzene-1,4-diol => 3-Demethylubiquinol. 5-Methoxy-2-methyl-3-(all-trans-polyprenyl)benzene-1,4-diol + Reduced acceptor + Oxygen <=> 3-Demethylubiquinol + Acceptor + H2O (R12067, EC 1.14.99.60). Catalysed by 3-demethoxyubiquinol 3-hydroxylase: ubiF (PARC_a2681).
(9) 3-Demethylubiquinol => Ubiquinol. S-Adenosyl-L-methionine + 3-Demethylubiquinol <=> S-Adenosyl-L-homocysteine + Ubiquinol (R12657, EC 2.1.1.64). Catalysed by 2-polyprenyl-6-hydroxyphenyl methylase / 3-demethylubiquinone-9 3-methyltransferase: ubiG.

Siroheme biosynthesis, glutamyl-tRNA => siroheme (module M00846, complete in this genome):
(1) L-Glutamyl-tRNA(Glu) => (S)-4-Amino-5-oxopentanoate. Reaction R04109 (hemA), as in step 2 of module M00121.
(2) (S)-4-Amino-5-oxopentanoate => 5-Aminolevulinate. Reaction R02272 (hemL), as in step 3 of module M00121.
(3) 5-Aminolevulinate => Porphobilinogen. Reaction R00036 (hemB), as in step 4 of module M00121.
(4) Porphobilinogen => Hydroxymethylbilane. Reaction R00084 (hemC), as in step 5 of module M00121.
(5) Hydroxymethylbilane => Uroporphyrinogen III. Reaction R03165 (hemDX), as in step 6 of module M00121.
(6) Uroporphyrinogen III => Precorrin 2. 2 S-Adenosyl-L-methionine + Uroporphyrinogen III <=> 2 S-Adenosyl-L-homocysteine + Precorrin 2 (R03194, EC 2.1.1.107). Catalysed by uroporphyrin-III C-methyltransferase / precorrin-2 dehydrogenase / sirohydrochlorin ferrochelatase: cysG (PARC_a0282); uroporphyrin-III C-methyltransferase: cobA (PARC_a1698); uroporphyrinogen III methyltransferase / synthase: hemDX.
(7) Precorrin 2 => Sirohydrochlorin. Precorrin 2 + NAD+ <=> Sirohydrochlorin + NADH + H+ (R03947, EC 1.3.1.76). Catalysed by uroporphyrin-III C-methyltransferase / precorrin-2 dehydrogenase / sirohydrochlorin ferrochelatase: cysG.
(8) Sirohydrochlorin => Siroheme. Siroheme + 2 H+ <=> Fe2+ + Sirohydrochlorin (R02864, EC 4.99.1.4). Catalysed by uroporphyrin-III C-methyltransferase / precorrin-2 dehydrogenase / sirohydrochlorin ferrochelatase: cysG.

Tetrahydrofolate biosynthesis, GTP => THF (module M00126, complete in this genome):
(1) GTP => Formamidopyrimidine nucleoside triphosphate. GTP + H2O <=> Formamidopyrimidine nucleoside triphosphate (R00428, EC 3.5.4.16). Catalysed by GTP cyclohydrolase IA: folE (PARC_a3861); GTP cyclohydrolase IB: folE (PARC_a3289).
(2) Formamidopyrimidine nucleoside triphosphate => 2,5-Diaminopyrimidine nucleoside triphosphate. Formamidopyrimidine nucleoside triphosphate + H2O <=> 2,5-Diaminopyrimidine nucleoside triphosphate + Formate (R05046, EC 3.5.4.16). Catalysed by GTP cyclohydrolase IA: folE; GTP cyclohydrolase IB: folE.
(3) 2,5-Diaminopyrimidine nucleoside triphosphate <=> 2,5-Diamino-6-(5'-triphosphoryl-3',4'-trihydroxy-2'-oxopentyl)-amino-4-oxopyrimidine (R05048, EC 3.5.4.16). Catalysed by GTP cyclohydrolase IA: folE; GTP cyclohydrolase IB: folE.
(4) 2,5-Diamino-6-(5'-triphosphoryl-3',4'-trihydroxy-2'-oxopentyl)-amino-4-oxopyrimidine => 7,8-Dihydroneopterin 3'-triphosphate. 7,8-Dihydroneopterin 3'-triphosphate + H2O <=> 2,5-Diamino-6-(5'-triphosphoryl-3',4'-trihydroxy-2'-oxopentyl)-amino-4-oxopyrimidine (R04639, EC 3.5.4.16). Catalysed by GTP cyclohydrolase IA: folE; GTP cyclohydrolase IB: folE.
(5) 7,8-Dihydroneopterin 3'-triphosphate => Dihydroneopterin phosphate. Reaction R04638. No gene is listed for this step.
(6) Dihydroneopterin phosphate => 7,8-Dihydroneopterin. Reaction R04621. No gene is listed for this step.
- Alternative to steps 5-6: 7,8-Dihydroneopterin 3'-triphosphate => 7,8-Dihydroneopterin. 7,8-Dihydroneopterin 3'-triphosphate + 3 H2O <=> 7,8-Dihydroneopterin + 3 Orthophosphate (R04620, EC 3.1.3.1). Catalysed by alkaline phosphatase: phoA (PARC_a3904), phoA (PARC_a3906), phoA (PARC_b0760); alkaline phosphatase D: PARC_a2167, phoD (PARC_a2488), phoD (PARC_b0696).
(7) 7,8-Dihydroneopterin => 6-(Hydroxymethyl)-7,8-dihydropterin. 7,8-Dihydroneopterin <=> Glycolaldehyde + 6-(Hydroxymethyl)-7,8-dihydropterin (R03504, EC 4.1.2.25). Catalysed by 7,8-dihydroneopterin aldolase/epimerase/oxygenase: folB (PARC_a3097).
(8) 6-(Hydroxymethyl)-7,8-dihydropterin => 6-Hydroxymethyl-7,8-dihydropterin diphosphate. ATP + 6-(Hydroxymethyl)-7,8-dihydropterin <=> AMP + 6-Hydroxymethyl-7,8-dihydropterin diphosphate (R03503, EC 2.7.6.3). Catalysed by 2-amino-4-hydroxy-6-hydroxymethyldihydropteridine diphosphokinase: folK (PARC_a3096), folK (PARC_a3174).
(9) From the product of step 7: 6-(Hydroxymethyl)-7,8-dihydropterin => Dihydropteroate. 6-(Hydroxymethyl)-7,8-dihydropterin + 4-Aminobenzoate <=> Dihydropteroate + H2O (R03066, EC 2.5.1.15). Catalysed by dihydropteroate synthase: folP (PARC_a1174).
(10) From the product of step 8: 6-Hydroxymethyl-7,8-dihydropterin diphosphate => Dihydropteroate. 6-Hydroxymethyl-7,8-dihydropterin diphosphate + 4-Aminobenzoate <=> Diphosphate + Dihydropteroate (R03067, EC 2.5.1.15). Catalysed by dihydropteroate synthase: folP.
(11) Dihydropteroate => Dihydrofolate. ATP + Dihydropteroate + L-Glutamate <=> ADP + Orthophosphate + Dihydrofolate (R02237, EC 6.3.2.12, 6.3.2.17). Catalysed by dihydrofolate synthase / folylpolyglutamate synthase: folC (PARC_a1199).
(12) Dihydrofolate <=> Tetrahydrofolate. Tetrahydrofolate + NAD+ <=> Dihydrofolate + NADH + H+ (R00936, EC 1.5.1.3). Catalysed by dihydrofolate reductase: folA (PARC_a3486). Alternatively: Tetrahydrofolate + NADP+ <=> Dihydrofolate + NADPH + H+ (R00939, EC 1.5.1.3). Catalysed by dihydrofolate reductase: folA.

Pyridoxal phosphate biosynthesis, erythrose-4P => pyridoxal-P (module M00124, complete in this genome):
(1) D-Erythrose 4-phosphate <=> 4-Phospho-D-erythronate. D-Erythrose 4-phosphate + NAD+ + H2O <=> 4-Phospho-D-erythronate + NADH + H+ (R01825, EC 1.2.1.72). Catalysed by D-erythrose 4-phosphate dehydrogenase: epd (PARC_a3183).
(2) 4-Phospho-D-erythronate <=> 2-Oxo-3-hydroxy-4-phosphobutanoate. 4-Phospho-D-erythronate + NAD+ <=> 2-Oxo-3-hydroxy-4-phosphobutanoate + NADH + H+ (R04210, EC 1.1.1.290). Catalysed by erythronate-4-phosphate dehydrogenase: pdxB (PARC_a1191).
(3) 2-Oxo-3-hydroxy-4-phosphobutanoate <=> O-Phospho-4-hydroxy-L-threonine. O-Phospho-4-hydroxy-L-threonine + 2-Oxoglutarate <=> 2-Oxo-3-hydroxy-4-phosphobutanoate + L-Glutamate (R05085, EC 2.6.1.52). Catalysed by phosphoserine aminotransferase: serC (PARC_a2137).
(4) O-Phospho-4-hydroxy-L-threonine => 2-Amino-3-oxo-4-phosphonooxybutyrate. O-Phospho-4-hydroxy-L-threonine + NAD+ <=> 2-Amino-3-oxo-4-phosphonooxybutyrate + NADH + H+ (R05681, EC 1.1.1.262). Catalysed by 4-hydroxythreonine-4-phosphate dehydrogenase: pdxA (PARC_a0609).
(5) 2-Amino-3-oxo-4-phosphonooxybutyrate => 3-Amino-2-oxopropyl phosphate. 2-Amino-3-oxo-4-phosphonooxybutyrate <=> 3-Amino-2-oxopropyl phosphate + CO2 (R07406, EC 1.1.1.262). Catalysed by 4-hydroxythreonine-4-phosphate dehydrogenase: pdxA.
(6) 3-Amino-2-oxopropyl phosphate => Pyridoxine phosphate. 3-Amino-2-oxopropyl phosphate + 1-Deoxy-D-xylulose 5-phosphate <=> Pyridoxine phosphate + Orthophosphate + 2 H2O (R05838, EC 2.6.99.2). Catalysed by pyridoxine 5-phosphate synthase: pdxJ (PARC_a1003).
(7) Pyridoxine phosphate => Pyridoxal phosphate. Pyridoxine phosphate + Oxygen <=> Hydrogen peroxide + Pyridoxal phosphate (R00278, EC 1.4.3.5). Catalysed by pyridoxamine 5'-phosphate oxidase: pdxH (PARC_a0927).

Pyrimidine ribonucleotide biosynthesis, UMP => UDP/UTP,CDP/CTP (module M00052, complete in this genome):
(1) UMP <=> UDP. ATP + UMP <=> ADP + UDP (R00158, EC 2.7.4.22). Catalysed by uridylate kinase: pyrH (PARC_a1244).
(2) UDP <=> UTP. ATP + UDP <=> ADP + UTP (R00156, EC 2.7.4.6). Catalysed by nucleoside-diphosphate kinase: ndk (PARC_b0177).
(3) UTP => CTP. ATP + UTP + Ammonia <=> ADP + Orthophosphate + CTP (R00571, EC 6.3.4.2). Catalysed by CTP synthase: pyrG (PARC_a1009). Alternatively: ATP + UTP + L-Glutamine + H2O <=> ADP + Orthophosphate + CTP + L-Glutamate (R00573, EC 6.3.4.2). Catalysed by CTP synthase: pyrG.
(4) CTP <=> CDP. ATP + CDP <=> ADP + CTP (R00570, EC 2.7.4.6). Catalysed by nucleoside-diphosphate kinase: ndk.

NAD biosynthesis, aspartate => quinolinate => NAD (module M00115, complete in this genome):
(1) L-Aspartate => Iminoaspartate. L-Aspartate + Oxygen <=> Iminoaspartate + Hydrogen peroxide (R00481, EC 1.4.3.16). Catalysed by L-aspartate oxidase: nadB (PARC_a0991).
(2) Iminoaspartate => Quinolinate. Quinolinate + 2 H2O + Orthophosphate <=> Iminoaspartate + Glycerone phosphate (R04292, EC 2.5.1.72). Catalysed by quinolinate synthase: nadA (PARC_a2496).
(3) Quinolinate => Nicotinate D-ribonucleotide. Nicotinate D-ribonucleotide + Diphosphate + CO2 <=> Quinolinate + 5-Phospho-alpha-D-ribose 1-diphosphate (R03348, EC 2.4.2.19). Catalysed by nicotinate-nucleotide pyrophosphorylase (carboxylating): nadC (PARC_a3513).
(4) Nicotinate D-ribonucleotide => Deamino-NAD+. ATP + Nicotinate D-ribonucleotide <=> Diphosphate + Deamino-NAD+ (R03005, EC 2.7.7.18). Catalysed by nicotinate-nucleotide adenylyltransferase: nadD (PARC_a2702).
(5) Deamino-NAD+ => NAD+. ATP + Deamino-NAD+ + Ammonia <=> AMP + Diphosphate + NAD+ (R00189, EC 6.3.1.5). Catalysed by NAD+ synthase: nadE (PARC_a3859).

Coenzyme A biosynthesis, pantothenate => CoA (module M00120, complete in this genome):
(1) Pantothenate => D-4'-Phosphopantothenate. ATP + Pantothenate <=> ADP + D-4'-Phosphopantothenate (R03018, EC 2.7.1.33). Catalysed by type III pantothenate kinase: coaX (PARC_a0132).
(2) D-4'-Phosphopantothenate => (R)-4'-Phosphopantothenoyl-L-cysteine. CTP + D-4'-Phosphopantothenate + L-Cysteine <=> CMP + Diphosphate + (R)-4'-Phosphopantothenoyl-L-cysteine (R04231, EC 6.3.2.5). Catalysed by phosphopantothenoylcysteine decarboxylase / phosphopantothenate---cysteine ligase: dfp (PARC_a3465).
(3) (R)-4'-Phosphopantothenoyl-L-cysteine => Pantetheine 4'-phosphate. (R)-4'-Phosphopantothenoyl-L-cysteine <=> Pantetheine 4'-phosphate + CO2 (R03269, EC 4.1.1.36). Catalysed by phosphopantothenoylcysteine decarboxylase / phosphopantothenate---cysteine ligase: dfp.
(4) Pantetheine 4'-phosphate => Dephospho-CoA. ATP + Pantetheine 4'-phosphate <=> Diphosphate + Dephospho-CoA (R03035, EC 2.7.7.3). Catalysed by pantetheine-phosphate adenylyltransferase: coaD (PARC_a0948).
(5) Dephospho-CoA => CoA. ATP + Dephospho-CoA <=> ADP + CoA (R00130, EC 2.7.1.24). Catalysed by dephospho-CoA kinase: coaE (PARC_a3518).

Biotin biosynthesis, pimeloyl-ACP/CoA => biotin (module M00123, complete in this genome):
(1) Pimeloyl-[acyl-carrier protein] => 8-Amino-7-oxononanoate. Pimeloyl-[acyl-carrier protein] + L-Alanine <=> 8-Amino-7-oxononanoate + Acyl-carrier protein + CO2 (R10124, EC 2.3.1.47). Catalysed by 8-amino-7-oxononanoate synthase: bioF (PARC_a1965).
(2) New starting compound: Pimeloyl-CoA => 8-Amino-7-oxononanoate. Pimeloyl-CoA + L-Alanine <=> 8-Amino-7-oxononanoate + CoA + CO2 (R03210, EC 2.3.1.47). Catalysed by 8-amino-7-oxononanoate synthase: bioF.
(3) 8-Amino-7-oxononanoate => 7,8-Diaminononanoate. S-Adenosyl-L-methionine + 8-Amino-7-oxononanoate <=> S-Adenosyl-4-methylthio-2-oxobutanoate + 7,8-Diaminononanoate (R03231, EC 2.6.1.62). Catalysed by adenosylmethionine---8-amino-7-oxononanoate aminotransferase: bioA (PARC_a1963).
(4) 7,8-Diaminononanoate => Dethiobiotin. ATP + 7,8-Diaminononanoate + CO2 <=> ADP + Orthophosphate + Dethiobiotin (R03182, EC 6.3.3.3). Catalysed by dethiobiotin synthetase: bioD (PARC_a1968).
(5) Dethiobiotin => Biotin. Dethiobiotin + Sulfur donor + 2 S-Adenosyl-L-methionine + 2 e- + 2 H+ <=> Biotin + 2 L-Methionine + 2 5'-Deoxyadenosine (R01078, EC 2.8.1.6). Catalysed by biotin synthase: bioB (PARC_a1964).

Molybdenum cofactor biosynthesis, GTP => molybdenum cofactor (module M00880, complete in this genome):
(1) GTP => (8S)-3',8-Cyclo-7,8-dihydroguanosine 5'-triphosphate. GTP + S-Adenosyl-L-methionine + Reduced acceptor <=> (8S)-3',8-Cyclo-7,8-dihydroguanosine 5'-triphosphate + 5'-Deoxyadenosine + L-Methionine + Acceptor (R09394, EC 4.1.99.22). Catalysed by GTP 3',8-cyclase: moaA (PARC_a1678), moaA (PARC_b0552).
(2) (8S)-3',8-Cyclo-7,8-dihydroguanosine 5'-triphosphate => Precursor Z. (8S)-3',8-Cyclo-7,8-dihydroguanosine 5'-triphosphate + H2O <=> Precursor Z + Diphosphate (R11372, EC 4.6.1.17). Catalysed by cyclic pyranopterin monophosphate synthase: moaC (PARC_a1681).
(3) Precursor Z => Molybdopterin. Precursor Z + 2 Thiocarboxy-[sulfur-carrier protein] <=> Molybdopterin + 2 Sulfur-carrier protein (R09395, EC 2.8.1.12). Catalysed by molybdopterin synthase catalytic subunit: moaE (PARC_a1683).
(4) Molybdopterin => Adenylated molybdopterin. ATP + Molybdopterin <=> Diphosphate + Adenylated molybdopterin (R09726, EC 2.7.7.75). Catalysed by molybdopterin adenylyltransferase: moaB (PARC_a1680).
(5) Adenylated molybdopterin => Molybdoenzyme molybdenum cofactor. Adenylated molybdopterin + Molybdate <=> Molybdoenzyme molybdenum cofactor + AMP + H2O (R09735, EC 2.10.1.1). Catalysed by molybdopterin molybdotransferase: moeA (PARC_a1666).

Adenine ribonucleotide biosynthesis, IMP => ADP,ATP (module M00049, complete in this genome):
(1) IMP => N6-(1,2-Dicarboxyethyl)-AMP. GTP + IMP + L-Aspartate <=> GDP + Orthophosphate + N6-(1,2-Dicarboxyethyl)-AMP (R01135, EC 6.3.4.4). Catalysed by adenylosuccinate synthase: purA (PARC_a3635).
